De Novo Triacylglycerol Biosynthesis TG(15:0/22:5(4Z,7Z,10Z,13Z,16Z)/24:1(15Z)) (SMP0089123, PW090142)

Organism: Rattus norvegicus
Category: Metabolic

Summary
A triglyceride (TG, triacylglycerol, TAG, or triacylglyceride) is an ester derived from glycerol and three fatty acids. Triglycerides are the main constituents of body fat in humans and other animals, as well as vegetable fat. They are also present in the blood to enable the bidirectional transference of adipose fat and blood glucose from the liver, and are a major component of human skin oils (Wikipedia). De novo biosynthesis of triglycerides is also known as the phosphatidic acid pathway, and it is mainly associated with the liver and adipose tissue. All membrane-localized enzymes are coloured dark green in the image. First, dihydroxyacetone phosphate (or glycerone phosphate) from glycolysis is used by the cytosolic enzyme glycerol-3-phosphate dehydrogenase [NAD(+)] to synthesize sn-glycerol 3-phosphate. Second, the mitochondrial outer membrane enzyme glycerol-3-phosphate acyltransferase esterifies an acyl-group to the sn-1 position of sn-glycerol 3-phosphate to form 1-acyl-sn-glycerol 3-phosphate (lysophosphatidic acid or LPA). The next three steps are localized to the endoplasmic reticulum membrane. The enzyme 1-acyl-sn-glycerol-3-phosphate acyltransferase converts LPA into phosphatidic acid (1,2-diacyl-sn-glycerol 3-phosphate) by esterifying an acyl-group to the sn-2 position of the glycerol backbone. Next, magnesium-dependent phosphatidate phosphatase catalyzes the conversion of phosphatidic acid into diacylglycerol. Last, the enzyme diacylglycerol O-acyltransferase synthesizes triacylglycerol from diacylglycerol and a fatty acyl-CoA.

Reactions and transport
1. NADH + Dihydroxyacetone phosphate + Hydrogen Ion => NAD + Glycerol 3-phosphate; enzyme: Glycerol-3-phosphate dehydrogenase [NAD(+)], cytoplasmic (Gpd1l)
2. Pentadecanoyl-CoA + Glycerol 3-phosphate => Coenzyme A + LPA(15:0/0:0); enzyme: Glycerol-3-phosphate acyltransferase 2, mitochondrial (Gpat2)
3. Transport: LPA(15:0/0:0) [Mitochondrial Outer Membrane] => LPA(15:0/0:0) [Endoplasmic Reticulum Membrane]
4. Osbondoyl-CoA + LPA(15:0/0:0) => Coenzyme A + PA(15:0/22:5(4Z,7Z,10Z,13Z,16Z)); enzyme: 1-acylglycerol-3-phosphate O-acyltransferase 1
5. Water + PA(15:0/22:5(4Z,7Z,10Z,13Z,16Z)) => DG(15:0/22:5(4Z,7Z,10Z,13Z,16Z)/0:0) + Phosphate; enzyme: Lipin 2
6. Nervonoyl-CoA + DG(15:0/22:5(4Z,7Z,10Z,13Z,16Z)/0:0) => Coenzyme A + TG(15:0/22:5(4Z,7Z,10Z,13Z,16Z)/24:1(15Z)); enzyme: Diacylglycerol O-acyltransferase (Dgat1)

Linked pathways
Glycolysis via Dihydroxyacetone phosphate

Proteins
Glycerol-3-phosphate dehydrogenase [NAD(+)] (Gpd1l, D3ZAP9); Glycerol-3-phosphate acyltransferase 2, mitochondrial (Gpat2, D3ZI76); 1-acylglycerol-3-phosphate O-acyltransferase 1; Lipin 2; Diacylglycerol O-acyltransferase 1 (Dgat1, Q9ERM3)

Metabolites
Coenzyme A; DG(15:0/22:5(4Z,7Z,10Z,13Z,16Z)/0:0); Dihydroxyacetone phosphate; Glycerol 3-phosphate; Hydrogen Ion; LPA(15:0/0:0); NAD; NADH; Nervonoyl-CoA; Osbondoyl-CoA; PA(15:0/22:5(4Z,7Z,10Z,13Z,16Z)); Pentadecanoyl-CoA; Phosphate; TG(15:0/22:5(4Z,7Z,10Z,13Z,16Z)/24:1(15Z)); Water